Organism: Escherichia coli
Category: Metabolite Pathway / Metabolic

Description:
Phospholipids are membrane components in E. coli. The major phospholipids of E. coli are phosphatidylethanolamine, phosphatidylglycerol, and cardiolipin. All phospholipids contain sn-glycerol-3-phosphate esterified with fatty acids at the sn-1 and sn-2 positions. The reaction starts from a glycerone phosphate (dihydroxyacetone phosphate) produced in glycolysis. The glycerone phosphate is transformed into an sn-glycerol 3-phosphate (glycerol 3 phosphate) by NADPH-driven glycerol-3-phosphate dehydrogenase. sn-Glycerol 3-phosphate is transformed to a 1-acyl-sn-glycerol 3-phosphate (lysophosphatidic acid). This can be achieved by an sn-glycerol-3-phosphate acyltransferase that interacts either with a long-chain acyl-CoA or with an acyl-[acp]. The 1-acyl-sn-glycerol 3-phosphate is transformed into a 1,2-diacyl-sn-glycerol 3-phosphate (phosphatidic acid) through a 1-acylglycerol-3-phosphate O-acyltransferase. This compound is then converted into a CPD-diacylglycerol through a CTP phosphatidate cytididyltransferase. CPD-diacylglycerol can be transformed either into an L-1-phosphatidylserine or an L-1-phosphatidylglycerol-phosphate through a phosphatidylserine synthase or a phosphatidylglycerophosphate synthase, respectively. The L-1-phosphatidylserine transforms into L-1-phosphatidylethanolamine through a phosphatidylserine decarboxylase. On the other hand, L-1-phosphatidylglycerol-phosphate gets transformed into an L-1-phosphatidyl-glycerol through a phosphatidylglycerophosphatase. These 2 products combine to produce a cardiolipin and an ethanolamine. The L-1 phosphatidyl-glycerol can also interact with cardiolipin synthase resulting in a glycerol and a cardiolipin.

Proteins:
1-acyl-sn-glycerol-3-phosphate acyltransferase (plsC, P26647); Glycerol-3-phosphate dehydrogenase [NAD(P)+] (gpsA, P0A6S7); Phosphatidylglycerophosphatase A (pgpA, P18200); CDP-diacylglycerol--serine O-phosphatidyltransferase (pssA, P23830); Acyl carrier protein (acpP, P0A6A8); Glycerol-3-phosphate acyltransferase (plsB, P0A7A7); CDP-diacylglycerol--glycerol-3-phosphate 3-phosphatidyltransferase (pgsA, P0ABF8); cardiolipin synthase c (clsC, P75919); Phosphatidate cytidylyltransferase (cdsA, P0ABG1); Phosphatidylserine decarboxylase proenzyme (psd, P0A8K1); Phosphatidylglycerophosphatase B (pgpB, P0A924)

Metabolites:
CDP-DG(19:1(9Z)/18:1(9Z)); CL(16:0/14:0/17:0cycw7c/17:0cycw7c); Carbon dioxide; Coenzyme A; Cytidine monophosphate; Cytidine triphosphate; DG(19:1(9Z)/18:1(9Z)/0:0); Dihydroxyacetone phosphate; Ethanolamine; Glycerol 3-phosphate; Hydrogen Ion; L-Serine; LPA(18:1(9Z)/0:0); NADP; NADPH; Octadecenoyl-CoA (N-C18:1CoA); PE(17:0cycw7c/17:0cycw7c); PG(14:0/16:0); PGP(14:0/14:0); PGP(18:1(9Z)/18:1(9Z)); PS(17:0/17:0); PS(19:iso/18:1(9Z)); Phosphate; Pyrophosphate; Stearoyl-CoA; Water

Steps:
1. Dihydroxyacetone phosphate + Hydrogen Ion + NADPH => NADP + Glycerol 3-phosphate; enzyme: glycerol-3-phosphate dehydrogenase (aerobic) (gpsA); EC 1.1.1.94
2. Acyl carrier protein (acpP) + Glycerol 3-phosphate => Acyl carrier protein (acpP) + LPA(18:1(9Z)/0:0); enzyme: Glycerol-3-phosphate acyltransferase (plsB)
3. LPA(18:1(9Z)/0:0) + Stearoyl-CoA => Coenzyme A + DG(19:1(9Z)/18:1(9Z)/0:0); enzyme: 1-acyl-sn-glycerol-3-phosphate acyltransferase (plsC)
4. Cytidine triphosphate + Hydrogen Ion + DG(19:1(9Z)/18:1(9Z)/0:0) => CDP-DG(19:1(9Z)/18:1(9Z)) + Pyrophosphate; enzyme: Phosphatidate cytidylyltransferase (cdsA)
5. CDP-DG(19:1(9Z)/18:1(9Z)) + Glycerol 3-phosphate => Cytidine monophosphate + Hydrogen Ion + PGP(18:1(9Z)/18:1(9Z)); enzyme: CDP-diacylglycerol--glycerol-3-phosphate 3-phosphatidyltransferase (pgsA)
6. CDP-DG(19:1(9Z)/18:1(9Z)) + L-Serine => Cytidine monophosphate + Hydrogen Ion + PS(19:iso/18:1(9Z)); enzyme: CDP-diacylglycerol--serine O-phosphatidyltransferase (pssA)
7. Acyl carrier protein (acpP) + LPA(18:1(9Z)/0:0) => Acyl carrier protein (acpP) + DG(19:1(9Z)/18:1(9Z)/0:0); enzyme: 1-acyl-sn-glycerol-3-phosphate acyltransferase (plsC)
8. Octadecenoyl-CoA (N-C18:1CoA) + Glycerol 3-phosphate => Coenzyme A + LPA(18:1(9Z)/0:0); enzyme: Glycerol-3-phosphate acyltransferase (plsB)
9. Hydrogen Ion + PS(17:0/17:0) => PE(17:0cycw7c/17:0cycw7c) + Carbon dioxide; enzyme: Phosphatidylserine decarboxylase proenzyme (psd)
10. Water + PGP(14:0/14:0) => PG(14:0/16:0) + Phosphate; enzyme: phosphatidylglycerophosphatase (pgpB, pgpA)
11. PE(17:0cycw7c/17:0cycw7c) + PG(14:0/16:0) => Ethanolamine + CL(16:0/14:0/17:0cycw7c/17:0cycw7c); enzyme: cardiolipin synthase c (clsC)

Linked pathways:
glycolysis and pyruvate dehydrogenase (SMP00807)

References:
PMID 26443744, PMID 8041620, PMID 9278503, PMID 16738553, PMID 10074094, PMID 6251087, PMID 6997313, PMID 1557036, PMID 2995358, PMID 2002065, PMID 9205837, PMID 3042771, PMID 7610040, PMID 3003065, PMID 8195097, PMID 9097040, PMID 2846511, PMID 8940025

Pathway: Phospholipid Biosynthesis CL(16:0/14:0/17:0cycw7/17:0cycw7) (SMP0001231, PW001215)